De Novo Triacylglycerol Biosynthesis TG(20:2(11Z,14Z)/22:5(7Z,10Z,13Z,16Z,19Z)/22:5(4Z,7Z,10Z,13Z,16Z)) (PW142897)

Organism: Mus musculus
Category: Metabolic
Propagated by homology from PW035719

Reactions among these elements:
1. Dihydroxyacetone phosphate + NADH => Glycerol 3-phosphate + NAD; catalysed by Glycerol-3-phosphate dehydrogenase [NAD(+)], cytoplasmic (Gpd1)
2. Eicosadienoyl-CoA + Glycerol 3-phosphate => Coenzyme A + LysoPA(20:2(11Z,14Z)/0:0); catalysed by Glycerol-3-phosphate acyltransferase (Gpam)
3. LysoPA(20:2(11Z,14Z)/0:0) + Clupanodonoyl-CoA => Coenzyme A + PA(20:2(11Z,14Z)/22:5(7Z,10Z,13Z,16Z,19Z)); catalysed by 1-Acyl-sn-glycerol-3-phosphate acyltransferase (Agpat2)
4. PA(20:2(11Z,14Z)/22:5(7Z,10Z,13Z,16Z,19Z)) + Water => DG(20:2(11Z,14Z)/22:5(7Z,10Z,13Z,16Z,19Z)/0:0) + Phosphate; catalysed by Phosphatidate phosphatase (Lpin1)
5. DG(20:2(11Z,14Z)/22:5(7Z,10Z,13Z,16Z,19Z)/0:0) + Osbondoyl-CoA => TG(20:2(11Z,14Z)/22:5(7Z,10Z,13Z,16Z,19Z)/22:5(4Z,7Z,10Z,13Z,16Z)) + Coenzyme A; catalysed by Diacylglycerol O-acyltransferase

Proteins:
Glycerol-3-phosphate dehydrogenase [NAD(+)], cytoplasmic (Gpd1, P13707); Glycerol-3-phosphate dehydrogenase [NAD(+)], cytoplasmic (Gpd1, Q5DTS5); Glycerol-3-phosphate acyltransferase; 1-acyl-sn-glycerol-3-phosphate acyltransferase

Genes in the diagram:
Gpam, Agpat1, Lpin1, Dgat1

Metabolites:
Clupanodonoyl-CoA; Coenzyme A; DG(20:2(11Z,14Z)/22:5(7Z,10Z,13Z,16Z,19Z)/0:0); Dihydroxyacetone phosphate; Eicosadienoyl-CoA; Glycerol 3-phosphate; Hydrogen Ion; LysoPA(20:2(11Z,14Z)/0:0); NAD; NADH; Osbondoyl-CoA; PA(20:2(11Z,14Z)/22:5(7Z,10Z,13Z,16Z,19Z)); Phosphate; TG(20:2(11Z,14Z)/22:5(7Z,10Z,13Z,16Z,19Z)/22:5(4Z,7Z,10Z,13Z,16Z)); Water

Summary:
A triglyceride (TG, triacylglycerol, TAG, or triacylglyceride) is an ester derived from glycerol and three fatty acids. Triglycerides are the main constituents of body fat in humans and other animals, as well as vegetable fat. They are also present in the blood to enable the bidirectional transference of adipose fat and blood glucose from the liver, and are a major component of human skin oils. (Wikipedia) De novo biosynthesis of triglycerides is also known as the phosphatidic acid pathway, and it is mainly associated with the liver and adipose tissue. All membrane-localized enzymes are coloured dark green in the image. First, dihydroxyacetone phosphate (or glycerone phosphate) from glycolysis is used by the cytosolic enzyme glycerol-3-phosphate dehydrogenase [NAD(+)] to synthesize sn-glycerol 3-phosphate. Second, the mitochondrial outer membrane enzyme glycerol-3-phosphate acyltransferase esterifies an acyl-group to the sn-1 position of sn-glycerol 3-phosphate to form 1-acyl-sn-glycerol 3-phosphate (lysophosphatidic acid or LPA). The next three steps are localized to the endoplasmic reticulum membrane. The enzyme 1-acyl-sn-glycerol-3-phosphate acyltransferase converts LPA into phosphatidic acid (1,2-diacyl-sn-glycerol 3-phosphate) by esterifying an acyl-group to the sn-2 position of the glycerol backbone. Next, magnesium-dependent phosphatidate phosphatase catalyzes the conversion of phosphatidic acid into diacylglycerol. Last, the enzyme diacylglycerol O-acyltransferase synthesizes triacylglycerol from diacylglycerol and a fatty acyl-CoA.